Lactobacillus taiwanensis strain 111m (Tjmoutinho/Lactobacillus): D-Glutamine and D-glutamate metabolism
Organism: Lactobacillus taiwanensis
3 reactions and 3 genes.
The model file names no subsystems; reactions are grouped by the subsystem or pathway that their identifiers have in BiGG, VMH, KEGG or MetaCyc, so a group may be only a fragment of its pathway.

- L-Glutamate ⇌ D-Glutamate in the cytosol. glutamate racemase (EC 5.1.1.3), encoded by 508451_._18_._peg_._698 or 508451_._18_._peg_._477.
- ATP + D-Glutamate + UDP-N-acetylmuramoyl-L-alanine → ADP + Phosphate + H+ + UDP-N-acetylmuramoyl-L-alanyl-D-glutamate in the cytosol. UDP-N-acetylmuramoyl-L-alanine:D-glutamate ligase(ADP-forming) (EC 6.3.2.9), encoded by 508451_._18_._peg_._1945.
- ATP + L-Alanine + UDP-MurNAc → ADP + Phosphate + H+ + UDP-N-acetylmuramoyl-L-alanine in the cytosol. UDP-N-acetylmuramate:L-alanine ligase (ADP-forming) (EC 6.3.2.8), no gene assigned.

Genes: 508451_._18_._peg_._1945, 508451_._18_._peg_._698, 508451_._18_._peg_._477